Exchange and demand reactions in Streptococcus suis
Subsystem of 1307.4627 (emmamglass/Bacterial_Pathogens_GENRE_Database), a genome-scale metabolic model of Streptococcus suis. It holds 41 reactions.

Boundary reactions, extracellular, both ways: Co3+; L-Histidine; FADH2; LL-2,6-Diaminopimelate; Dethiobiotin; Mg; Glycerophosphoglycerol; K+; Ca2+; Mn2+; Na+; TPP; Fe2+; H+; Sulfite; Phosphate; Glucose-1-phosphate; methymenaquinol 7; L-Alanine; L-Arginine; L-Asparagine; L-Aspartate; L-Cysteine; L-Glutamine; L-Glutamate; Glycine; L-Isoleucine; L-Leucine; L-Lysine; L-Methionine; L-Phenylalanine; L-Proline; L-Serine; L-Threonine; L-Tryptophan; L-Tyrosine; L-Valine; D-Glucose; Co2+; Cl-.

Boundary reactions, cytosol, leaves the system: Biomass.